A KEGG organism pathway
Organism: Mycolicibacterium psychrotolerans (Prokaryotes > Bacteria > Actinomycetota > Mycolicibacterium)
Derived from the reference map by orthology, which does not show that the pathway is active here.

Reaction sequence 1 (genes listed for only part of it)
Step 1: trans-Cinnamate => cis-3-(3-Carboxyethenyl)-3,5-cyclohexadiene-1,2-diol. trans-Cinnamate + Oxygen + NADH + H+ <=> cis-3-(3-Carboxyethenyl)-3,5-cyclohexadiene-1,2-diol + NAD+ (R06783, EC 1.14.12.19). Catalysed by 3-phenylpropionate/trans-cinnamate dioxygenase ferredoxin reductase component: MPSYJ_54540; 3-phenylpropionate/trans-cinnamate dioxygenase ferredoxin component: MPSYJ_05100.
Step 2: cis-3-(3-Carboxyethenyl)-3,5-cyclohexadiene-1,2-diol => trans-2,3-Dihydroxycinnamate. Reaction R06785. No gene is listed for this step.
Step 3: From the substrate of step 1: trans-Cinnamate => trans-3-Hydroxycinnamate. Reaction R06781. No gene is listed for this step.
Step 4: trans-3-Hydroxycinnamate => trans-2,3-Dihydroxycinnamate. trans-3-Hydroxycinnamate + Oxygen + NADH + H+ <=> trans-2,3-Dihydroxycinnamate + H2O + NAD+ (R06787, EC 1.14.13.127). Catalysed by 3-(3-hydroxy-phenyl)propionate hydroxylase: mhpA_1 (MPSYJ_25750), mhpA_2 (MPSYJ_29210).
Step 5: trans-2,3-Dihydroxycinnamate => 2-Hydroxy-6-ketononatrienedioate. trans-2,3-Dihydroxycinnamate + Oxygen <=> 2-Hydroxy-6-ketononatrienedioate (R06788, EC 1.13.11.16). Catalysed by 2,3-dihydroxyphenylpropionate 1,2-dioxygenase: mhpB (MPSYJ_25760).
Step 6: 2-Hydroxy-6-ketononatrienedioate => 2-Hydroxy-2,4-pentadienoate. 2-Hydroxy-6-ketononatrienedioate + H2O <=> 2-Hydroxy-2,4-pentadienoate + Fumarate (R06789, EC 3.7.1.14). Catalysed by 2-hydroxy-6-oxonona-2,4-dienedioate hydrolase: MPSYJ_25740, MPSYJ_26380.
Step 7: 2-Hydroxy-2,4-pentadienoate => 4-Hydroxy-2-oxopentanoate. 2-Hydroxy-2,4-pentadienoate + H2O <=> 4-Hydroxy-2-oxopentanoate (R02601, EC 4.2.1.80). Catalysed by 2-keto-4-pentenoate hydratase: MPSYJ_16280.
Step 8: 4-Hydroxy-2-oxopentanoate => Acetaldehyde. Acetaldehyde + Pyruvate <=> 4-Hydroxy-2-oxopentanoate (R00750, EC 4.1.3.39). Catalysed by 4-hydroxy 2-oxovalerate aldolase: bphI-2 (MPSYJ_16300).
Step 9: Acetaldehyde => Acetyl-CoA. Acetaldehyde + CoA + NAD+ <=> Acetyl-CoA + NADH + H+ (R00228, EC 1.2.1.10). Catalysed by acetaldehyde dehydrogenase / alcohol dehydrogenase: MPSYJ_05180; acetaldehyde dehydrogenase: mhpF (MPSYJ_16290).

Reaction sequence 2 (genes listed for only part of it)
Step 1: Benzoate => (1R,6S)-1,6-Dihydroxycyclohexa-2,4-diene-1-carboxylate. Benzoate + NADH + H+ + Oxygen <=> (1R,6S)-1,6-Dihydroxycyclohexa-2,4-diene-1-carboxylate + NAD+ (R05621, EC 1.14.12.10). Catalysed by benzoate/toluate 1,2-dioxygenase subunit alpha: MPSYJ_05840; benzoate/toluate 1,2-dioxygenase subunit beta: MPSYJ_05850; benzoate/toluate 1,2-dioxygenase reductase component: MPSYJ_05860.
Step 2: (1R,6S)-1,6-Dihydroxycyclohexa-2,4-diene-1-carboxylate => Catechol. Reaction R00813. No gene is listed for this step.
Step 3: New starting compound: Toluate => cis-1,2-Dihydroxy-4-methylcyclohexa-3,5-diene-1-carboxylate. Toluate + Oxygen + NADH + H+ <=> cis-1,2-Dihydroxy-4-methylcyclohexa-3,5-diene-1-carboxylate + NAD+ (R05290, EC 1.14.12.-). Catalysed by benzoate/toluate 1,2-dioxygenase subunit alpha: MPSYJ_05840; benzoate/toluate 1,2-dioxygenase subunit beta: MPSYJ_05850; benzoate/toluate 1,2-dioxygenase reductase component: MPSYJ_05860.
Step 4: cis-1,2-Dihydroxy-4-methylcyclohexa-3,5-diene-1-carboxylate => 4-Methylcatechol. Reaction R05292. No gene is listed for this step.
Step 5: New starting compound: o-Toluate => 1,2-Dihydroxy-6-methylcyclohexa-3,5-dienecarboxylate. o-Toluate + Oxygen + NADH + H+ <=> 1,2-Dihydroxy-6-methylcyclohexa-3,5-dienecarboxylate + NAD+ (R05428, EC 1.14.12.-). Catalysed by benzoate/toluate 1,2-dioxygenase subunit alpha: MPSYJ_05840; benzoate/toluate 1,2-dioxygenase subunit beta: MPSYJ_05850; benzoate/toluate 1,2-dioxygenase reductase component: MPSYJ_05860.
Step 6: 1,2-Dihydroxy-6-methylcyclohexa-3,5-dienecarboxylate => 2,3-Dihydroxytoluene. Reaction R05314. No gene is listed for this step.
Step 7: New starting compound: m-Methylbenzoate => 1,6-Dihydroxy-5-methylcyclohexa-2,4-dienecarboxylate. m-Methylbenzoate + NADH + Oxygen + H+ <=> 1,6-Dihydroxy-5-methylcyclohexa-2,4-dienecarboxylate + NAD+ (R05665, EC 1.14.12.-). Catalysed by benzoate/toluate 1,2-dioxygenase subunit alpha: MPSYJ_05840; benzoate/toluate 1,2-dioxygenase subunit beta: MPSYJ_05850; benzoate/toluate 1,2-dioxygenase reductase component: MPSYJ_05860.
Step 8: 1,6-Dihydroxy-5-methylcyclohexa-2,4-dienecarboxylate => 2,3-Dihydroxytoluene. Reaction R05309. No gene is listed for this step.

Reaction sequence 3 (genes listed for only part of it)
Step 1: Catechol => cis,cis-Muconate. Catechol + Oxygen <=> cis,cis-Muconate (R00817, EC 1.13.11.1). Catalysed by catechol 1,2-dioxygenase: catA (MPSYJ_05810).
Step 2: cis,cis-Muconate => (S)-5-Oxo-2,5-dihydrofuran-2-acetate. Reaction R06989. No gene is listed for this step.
Step 3: (S)-5-Oxo-2,5-dihydrofuran-2-acetate <=> 2-Oxo-2,3-dihydrofuran-5-acetate (R06990, EC 5.3.3.4). Catalysed by muconolactone D-isomerase: MPSYJ_05800.
Step 4: 2-Oxo-2,3-dihydrofuran-5-acetate => 3-Oxoadipate. 2-Oxo-2,3-dihydrofuran-5-acetate + H2O <=> 3-Oxoadipate (R02991, EC 3.1.1.24). Catalysed by 3-oxoadipate enol-lactonase: pcaD (MPSYJ_49160).

Further reactions
2-Hydroxycyclohexane-1-carbonyl-CoA => 2-Oxocyclohexane-1-carbonyl-CoA. 2-Hydroxycyclohexane-1-carbonyl-CoA + NAD+ <=> 2-Oxocyclohexane-1-carbonyl-CoA + NADH + H+ (R05582, EC 1.1.1.-). Catalysed by 2-hydroxycyclohexanecarboxyl-CoA dehydrogenase: MPSYJ_26510.
Succinate + 2-Hydroxy-2,4-pentadienoate => 2-Hydroxy-6-oxonona-2,4-diene-1,9-dioate. 2-Hydroxy-2,4-pentadienoate + Succinate <=> 2-Hydroxy-6-oxonona-2,4-diene-1,9-dioate + H2O (R02603, EC 3.7.1.14). Catalysed by 2-hydroxy-6-oxonona-2,4-dienedioate hydrolase: MPSYJ_25740, MPSYJ_26380.
4-Methylcatechol => 3-Methyl-cis,cis-hexadienedioate. 4-Methylcatechol + Oxygen <=> 3-Methyl-cis,cis-hexadienedioate (R05299, EC 1.13.11.1). Catalysed by catechol 1,2-dioxygenase: catA.
Toluate => cis-1,2-Dihydroxy-4-methylcyclohexa-3,5-diene-1-carboxylate. Toluate + Oxygen + NADPH + H+ <=> cis-1,2-Dihydroxy-4-methylcyclohexa-3,5-diene-1-carboxylate + NADP+ (R05291, EC 1.14.12.-). Catalysed by benzoate/toluate 1,2-dioxygenase subunit alpha: MPSYJ_05840; benzoate/toluate 1,2-dioxygenase subunit beta: MPSYJ_05850; benzoate/toluate 1,2-dioxygenase reductase component: MPSYJ_05860.
3-Carboxy-cis,cis-muconate => 2-Carboxy-2,5-dihydro-5-oxofuran-2-acetate. 2-Carboxy-2,5-dihydro-5-oxofuran-2-acetate <=> 3-Carboxy-cis,cis-muconate (R03307, EC 5.5.1.2). Catalysed by 3-carboxy-cis,cis-muconate cycloisomerase: MPSYJ_49120.
2-Carboxy-2,5-dihydro-5-oxofuran-2-acetate => 2-Oxo-2,3-dihydrofuran-5-acetate. 2-Carboxy-2,5-dihydro-5-oxofuran-2-acetate <=> 2-Oxo-2,3-dihydrofuran-5-acetate + CO2 (R03470, EC 4.1.1.44). Catalysed by 4-carboxymuconolactone decarboxylase: pcaC_3 (MPSYJ_17070), pcaC_4 (MPSYJ_25930), MPSYJ_26120, MPSYJ_33970, pcaC_6 (MPSYJ_49130).
Benzoate => (1R,6S)-1,6-Dihydroxycyclohexa-2,4-diene-1-carboxylate. Benzoate + NADPH + H+ + Oxygen <=> (1R,6S)-1,6-Dihydroxycyclohexa-2,4-diene-1-carboxylate + NADP+ (R05622, EC 1.14.12.10). Catalysed by benzoate/toluate 1,2-dioxygenase subunit alpha: MPSYJ_05840; benzoate/toluate 1,2-dioxygenase subunit beta: MPSYJ_05850; benzoate/toluate 1,2-dioxygenase reductase component: MPSYJ_05860.
Cyclohexanone => epsilon-Caprolactone. Cyclohexanone + Oxygen + NADPH + H+ <=> epsilon-Caprolactone + NADP+ + H2O (R02231, EC 1.14.13.22). Catalysed by cyclohexanone monooxygenase: MPSYJ_19010.
epsilon-Caprolactone => 6-Hydroxyhexanoic acid. epsilon-Caprolactone + H2O <=> 6-Hydroxyhexanoic acid (R03751, EC 3.1.1.83). Catalysed by epsilon-lactone hydrolase: mbtJ (MPSYJ_52210).
3,4-Dihydroxy-9,10-secoandrosta-1,3,5(10)-triene-9,17-dione => 3-Hydroxy-5,9,17-trioxo-4,5:9,10-disecoandrosta-1(10),2-dien-4-oate. 3,4-Dihydroxy-9,10-secoandrosta-1,3,5(10)-triene-9,17-dione + Oxygen <=> 3-Hydroxy-5,9,17-trioxo-4,5:9,10-disecoandrosta-1(10),2-dien-4-oate (R04597, EC 1.13.11.25). Catalysed by 3,4-dihydroxy-9,10-secoandrosta-1,3,5(10)-triene-9,17-dione 4,5-dioxygenase: MPSYJ_15770.
3-Hydroxy-5,9,17-trioxo-4,5:9,10-disecoandrosta-1(10),2-dien-4-oate => 3-[(3aS,4S,7aS)-7a-Methyl-1,5-dioxo-octahydro-1H-inden-4-yl]propanoate. 3-Hydroxy-5,9,17-trioxo-4,5:9,10-disecoandrosta-1(10),2-dien-4-oate + H2O <=> 3-[(3aS,4S,7aS)-7a-Methyl-1,5-dioxo-octahydro-1H-inden-4-yl]propanoate + (2Z,4Z)-2-Hydroxyhexa-2,4-dienoate (R09883, EC 3.7.1.17). Catalysed by 4,5:9,10-diseco-3-hydroxy-5,9,17-trioxoandrosta-1(10),2-diene-4-oate hydrolase: MPSYJ_15760.
(4R,7R)-4-Isopropenyl-7-methyl-2-oxo-oxepanone => (3R)-6-Hydroxy-3-isopropenyl-heptanoate. (4R,7R)-4-Isopropenyl-7-methyl-2-oxo-oxepanone + H2O <=> (3R)-6-Hydroxy-3-isopropenyl-heptanoate (R06390, EC 3.1.1.83). Catalysed by epsilon-lactone hydrolase: mbtJ.
3-(3-Hydroxyphenyl)propanoic acid => 3-(2,3-Dihydroxyphenyl)propanoate. 3-(3-Hydroxyphenyl)propanoic acid + Oxygen + NADH + H+ <=> 3-(2,3-Dihydroxyphenyl)propanoate + H2O + NAD+ (R06786, EC 1.14.13.127). Catalysed by 3-(3-hydroxy-phenyl)propionate hydroxylase: mhpA_1, mhpA_2.
3-(2,3-Dihydroxyphenyl)propanoate => 2-Hydroxy-6-oxonona-2,4-diene-1,9-dioate. 3-(2,3-Dihydroxyphenyl)propanoate + Oxygen <=> 2-Hydroxy-6-oxonona-2,4-diene-1,9-dioate (R04376, EC 1.13.11.16). Catalysed by 2,3-dihydroxyphenylpropionate 1,2-dioxygenase: mhpB.
Phenylpropanoate => cis-3-(Carboxy-ethyl)-3,5-cyclo-hexadiene-1,2-diol. Phenylpropanoate + Oxygen + NADH + H+ <=> cis-3-(Carboxy-ethyl)-3,5-cyclo-hexadiene-1,2-diol + NAD+ (R06782, EC 1.14.12.19). Catalysed by 3-phenylpropionate/trans-cinnamate dioxygenase ferredoxin reductase component: MPSYJ_54540; 3-phenylpropionate/trans-cinnamate dioxygenase ferredoxin component: MPSYJ_05100.
1-Hydroxymethylnaphthalene => 1-Naphthaldehyde. 1-Hydroxymethylnaphthalene + NAD+ <=> 1-Naphthaldehyde + NADH + H+ (R06917, EC 1.1.1.1). Catalysed by S-(hydroxymethyl)glutathione dehydrogenase / alcohol dehydrogenase: MPSYJ_16970; acetaldehyde dehydrogenase / alcohol dehydrogenase: MPSYJ_05180; alcohol dehydrogenase, propanol-preferring: MPSYJ_08200, MPSYJ_37330, MPSYJ_52680, adhA (MPSYJ_53050).
(2-Naphthyl)methanol => 2-Naphthaldehyde. (2-Naphthyl)methanol + NAD+ <=> 2-Naphthaldehyde + NADH + H+ (R06927, EC 1.1.1.1). Catalysed by S-(hydroxymethyl)glutathione dehydrogenase / alcohol dehydrogenase: MPSYJ_16970; acetaldehyde dehydrogenase / alcohol dehydrogenase: MPSYJ_05180; alcohol dehydrogenase, propanol-preferring: MPSYJ_08200, MPSYJ_37330, MPSYJ_52680, adhA.
2-Fluorobenzoate => 6-Fluorocyclohexadiene-cis,cis-1,2-diol-1-carboxylate. 2-Fluorobenzoate + NADH + H+ + Oxygen <=> 6-Fluorocyclohexadiene-cis,cis-1,2-diol-1-carboxylate + NAD+ (R08101, EC 1.14.12.10). Catalysed by benzoate/toluate 1,2-dioxygenase subunit alpha: MPSYJ_05840; benzoate/toluate 1,2-dioxygenase subunit beta: MPSYJ_05850; benzoate/toluate 1,2-dioxygenase reductase component: MPSYJ_05860.
3-Fluorobenzoate => 5-Fluorocyclohexadiene-cis,cis-1,2-diol-1-carboxylate. 3-Fluorobenzoate + NADH + H+ + Oxygen <=> 5-Fluorocyclohexadiene-cis,cis-1,2-diol-1-carboxylate + NAD+ (R08109, EC 1.14.12.10). Catalysed by benzoate/toluate 1,2-dioxygenase subunit alpha: MPSYJ_05840; benzoate/toluate 1,2-dioxygenase subunit beta: MPSYJ_05850; benzoate/toluate 1,2-dioxygenase reductase component: MPSYJ_05860.
4-Fluorobenzoate => 4-Fluorocyclohexadiene-cis,cis-1,2-diol-1-carboxylate. 4-Fluorobenzoate + NADH + H+ + Oxygen <=> 4-Fluorocyclohexadiene-cis,cis-1,2-diol-1-carboxylate + NAD+ (R08110, EC 1.14.12.10). Catalysed by benzoate/toluate 1,2-dioxygenase subunit alpha: MPSYJ_05840; benzoate/toluate 1,2-dioxygenase subunit beta: MPSYJ_05850; benzoate/toluate 1,2-dioxygenase reductase component: MPSYJ_05860.

The pathway described above: Degradation of aromatic compounds - Mycolicibacterium psychrotolerans
KEGG pathway mpsc01220
Class: Pathway map

Microorganisms are known to be capable of degrading diverse chemical substances including man-made chemicals in the environment that are mostly aromatic compounds. This diagram illustrates combination patterns of reaction modules for biodegradation of aromatic compounds, consisting of three main types of ring dihydroxylation modules, followed by meta- or ortho-cleavage modules, together with an optional preprocessing module for converting methyl group to carboxyl group on the aromatic ring.

Modules complete in this genome
Trans-cinnamate degradation, trans-cinnamate => acetyl-CoA (M00545)
